Glycerophospholipid metabolism in an organism or community that the file does not name
Subsystem of GCF_964242285.1 (pascalaldo/bigg_models_data), a genome-scale metabolic model of an organism or community that the file does not name. It holds 11 reactions and 9 genes.
The model file names no subsystems; reactions are grouped by the subsystem or pathway that their identifiers have in BiGG, VMH, KEGG or MetaCyc, so a group may be only a fragment of its pathway.

- 2 Phosphatidylglycerol (dihexadecanoyl, n-C16:0) <-> Cardiolipin (tetrahexadecanoyl, n-C16:0) + Glycerol in the cytosol. Cardiolipin synthase (n-C16:0), encoded by CLOINNGCF_964242285_16740.
- CDP-1,2-dihexadecanoylglycerol + Phosphatidylglycerol (dihexadecanoyl, n-C16:0) <-> Cardiolipin (tetrahexadecanoyl, n-C16:0) + CMP + H+ in the cytosol. CLS, no gene assigned.
- 1,2-Diacyl-sn-glycerol (dihexadecanoyl, n-C16:0) + ATP -> ADP + H+ + 1,2-dihexadecanoyl-sn-glycerol 3-phosphate in the cytosol. Diacylglycerol kinase (n-C16:0) (EC 2.7.1.107), encoded by CLOINNGCF_964242285_01775.
- CTP + H+ + 1,2-dihexadecanoyl-sn-glycerol 3-phosphate -> CDP-1,2-dihexadecanoylglycerol + Diphosphate in the cytosol. CDP-diacylglycerol synthetase (n-C16:0) (EC 2.7.7.41), encoded by CLOINNGCF_964242285_01020 or CLOINNGCF_964242285_10005.
- CDP-1,2-dihexadecanoylglycerol + Glycerol 3-phosphate -> CMP + H+ + Phosphatidylglycerophosphate (dihexadecanoyl, n-C16:0) in the cytosol. Phosphatidylglycerol synthase (n-C16:0) (EC 2.7.8.5), encoded by CLOINNGCF_964242285_17425.
- Dihydroxyacetone phosphate + H+ + NADH <-> Glycerol 3-phosphate + NAD+ in the cytosol. Glycerol 3 phosphate dehydrogenase  NAD (EC 1.1.1.8, 1.1.1.94), encoded by CLOINNGCF_964242285_01630 or CLOINNGCF_964242285_10260 or CLOINNGCF_964242285_16270.
- H2O + Phosphatidylglycerophosphate (dihexadecanoyl, n-C16:0) -> Phosphatidylglycerol (dihexadecanoyl, n-C16:0) + Phosphate in the periplasm. Phosphatidylglycerol phosphate phosphatase (periplasm, n-C16:0) (EC 3.1.3.27), no gene assigned.
- 2 Phosphatidylglycerol (dihexadecanoyl, n-C16:0) <-> Cardiolipin (tetrahexadecanoyl, n-C16:0) + Glycerol in the periplasm. Cardiolipin synthase (periplasmic, n-C16:0), no gene assigned.
- Cardiolipin (tetrahexadecanoyl, n-C16:0) + H2O -> H+ + 1,2-dihexadecanoyl-sn-glycerol 3-phosphate + Phosphatidylglycerol (dihexadecanoyl, n-C16:0) in the periplasm. Cardiolipin hydrolase (periplasm, n-C16:0), no gene assigned.
- H2O + 1,2-dihexadecanoyl-sn-glycerol 3-phosphate -> 1,2-Diacyl-sn-glycerol (dihexadecanoyl, n-C16:0) + Phosphate in the periplasm. Phosphatidate phosphatase (periplasmic, n-C16:0) (EC 3.1.3.4), no gene assigned.
- 5 H+ + 3 NADH + Sulfite -> 3 H2O + Hydrogen sulfide + 3 NAD+ in the cytosol. Sulfite reductase, encoded by CLOINNGCF_964242285_04325.